One subsystem of 1897032.0 (lanl/friendlyNets), a genome-scale metabolic model of Firmicutes bacterium CAG:24053_14: 3 reactions.
The model file names no subsystems; reactions are grouped by the subsystem or pathway that their identifiers have in BiGG, VMH, KEGG or MetaCyc, so a group may be only a fragment of its pathway.

reaction | equation | compartment | EC | gene rule | PMID
RXN-8629 | DIHYDROLIPOYL-GCVH + NAD => PROTEIN-LIPOYLLYSINE + NADH + H+ | cytosol | 1.8.1.4 | - | -
glycine:H-protein-lipoyllysine oxidoreductase (decarboxylating, acceptor-amino-methylating) | Glycine + H+ + PROTEIN-LIPOYLLYSINE => CO2 + AMINOMETHYLDIHYDROLIPOYL-GCVH | cytosol | 1.4.4.2 | - | -
[protein]-8-S-aminomethyldihydrolipoyllysine:tetrahydrofolate aminomethyltransferase (ammonia-forming) | AMINOMETHYLDIHYDROLIPOYL-GCVH + Tetrahydrofolate => NH3 + 5-10-Methylenetetrahydrofolate + DIHYDROLIPOYL-GCVH | cytosol | 2.1.2.10 | - | -

Subsystem: glycine biosynthesis II